Brevundimonas-naejangsanensis (paromita98/RECONSTRUCTION-OF-GENOME-SCALE-METABOLIC-MODEL): adenine and adenosine salvage V
Organism: Brevundimonas naejangsanensis
13 reactions.

1. Adenosine aminohydrolase (rxn01137_c0), EC 3.5.4.4
   H2O + H+ + Adenosine => NH3 + Inosine  (cytosol)
   KEGG R01560; MetaNetX MNXR95432

2. inosine:phosphate alpha-D-ribosyltransferase (rxn01358_c0), EC 2.4.2.1
   Phosphate + Inosine <=> Ribose 1-phosphate + HYXN  (cytosol)
   KEGG R01863; MetaNetX MNXR103347

3. Deoxyinosine:orthophosphate ribosyltransferase (rxn01985_c0), EC 2.4.2.1
   Phosphate + Deoxyinosine <=> HYXN + deoxyribose-1-phosphate  (cytosol)
   KEGG R02748; MetaNetX MNXR103348

4. Deoxyguanosine:orthophosphate ribosyltransferase (rxn01446_c0), EC 2.4.2.1
   Phosphate + Deoxyguanosine <=> Guanine + deoxyribose-1-phosphate  (cytosol)
   KEGG R01969; MetaNetX MNXR103346

5. guanosine:phosphate alpha-D-ribosyltransferase (rxn01548_c0), EC 2.4.2.1
   Phosphate + Guanosine <=> Ribose 1-phosphate + Guanine  (cytosol)
   KEGG R02147; MetaNetX MNXR103345

6. Adenosine:phosphate alpha-D-ribosyltransferase (rxn01138_c0), EC 2.4.2.1
   Phosphate + Adenosine <=> Adenine + Ribose 1-phosphate  (cytosol)
   KEGG R01561; MetaNetX MNXR103343

7. Deoxyadenosine:orthophosphate ribosyltransferase (rxn01859_c0), EC 2.4.2.1
   Phosphate + Deoxyadenosine <=> Adenine + deoxyribose-1-phosphate  (cytosol)
   KEGG R02557; MetaNetX MNXR103344

8. deoxyuridine:orthophosphate 2-deoxy-D-ribosyltransferase (rxn01799_c0), EC 2.4.2.1
   Phosphate + Deoxyuridine <=> Uracil + deoxyribose-1-phosphate  (cytosol)
   KEGG R02484; MetaNetX MNXR97818

9. purine-nucleoside:phosphate ribosyltransferase (rxn01684_c0), EC 2.4.2.1
   Phosphate + Nebularine <=> Ribose 1-phosphate + Purine  (cytosol)
   KEGG R08368; MetaNetX MNXR103350

10. N-Ribosylnicotinamide:orthophosphate ribosyltransferase (rxn01646_c0), EC 2.4.2.1
   Phosphate + N-Ribosylnicotinamide => H+ + Nicotinamide + Ribose 1-phosphate  (cytosol)
   KEGG R02294; MetaNetX MNXR103048

11. Nicotinate D-ribonucleoside:orthophosphate ribosyltransferase (rxn01647_c0), EC 2.4.2.1
   Phosphate + Nicotinate D-ribonucleoside => H+ + Ribose 1-phosphate + Niacin  (cytosol)
   KEGG R02295; MetaNetX MNXR102011

12. Xanthosine:orthophosphate ribosyltransferase (rxn01649_c0), EC 2.4.2.1
   Phosphate + Xanthosine => Ribose 1-phosphate + XAN  (cytosol)
   KEGG R02297; MetaNetX MNXR103349

13. Deoxyadenosine aminohydrolase (rxn01858_c0), EC 3.5.4.4
   H2O + H+ + Deoxyadenosine => NH3 + Deoxyinosine  (cytosol)
   KEGG R02556; MetaNetX MNXR97076